pyruvate fermentation to ethanol I in an organism or community that the file does not name
Subsystem of output_orthofinder_from_UTI89 (PaulineGHG/aucomana), a genome-scale metabolic model of an organism or community that the file does not name. It holds 3 reactions and 11 genes.

1. hypothetical protein
   ethanol + NAD+ <=> acetaldehyde + NADH + H+  (cytosol)
   Genes: (ECIAI1_2501) or (ECIAI1_3757) or (ECIAI1_3396) or (ECIAI1_0327) or (ECIAI1_2501) or (ECIAI1_1482)

2. hypothetical protein
   acetaldehyde + CoA + NAD+ <=> acetyl-CoA + NADH + H+  (cytosol)
   Genes: (ECIAI1_1259) or (ECIAI1_2503)

3. hypothetical protein
   formate + acetyl-CoA <=> pyruvate + CoA  (cytosol)
   Genes: (ECIAI1_0862) or (ECIAI1_0943) or (ECIAI1_3263) or (ECIAI1_4159)

Genes: ECIAI1_1259, ECIAI1_2503, ECIAI1_2501, ECIAI1_3757, ECIAI1_3396, ECIAI1_0327, ECIAI1_1482, ECIAI1_0862, ECIAI1_0943, ECIAI1_3263, ECIAI1_4159